One subsystem of E_coli_E2348_69 (behzadk/ParaGEM), a genome-scale metabolic model of an organism or community that the file does not name: 272 reactions and 17 genes (part 2 of 2).
The model file names no subsystems; reactions are grouped by the subsystem or pathway that their identifiers have in BiGG, VMH, KEGG or MetaCyc, so a group may be only a fragment of its pathway.

reaction | equation | compartment | EC | gene rule | PMID
L-glutamine transport via diffusion (extracellular to periplasm) | L-Glutamine [extracellular space] <=> L-Glutamine [periplasm] | several | - | CAS07782_1 or CAS08470_1 or CAS09086_1 or CAS09625_1 | -
L-glutamate transport via diffusion (extracellular to periplasm) | L-Glutamate [extracellular space] <=> L-Glutamate [periplasm] | several | - | CAS07782_1 or CAS08470_1 or CAS09086_1 or CAS09625_1 | -
Glyceraldehyde transport via diffusion (extracellular to periplasm) | D-Glyceraldehyde [extracellular space] <=> D-Glyceraldehyde [periplasm] | several | - | CAS07782_1 or CAS08470_1 or CAS09086_1 or CAS09625_1 | -
Glycine betaine transport via diffusion (extracellular to periplasm) | Glycine betaine [extracellular space] <=> Glycine betaine [periplasm] | several | - | CAS07782_1 or CAS08470_1 or CAS09086_1 or CAS09625_1 | -
Glycerol-2-phosphate transport via diffusion (extracellular to periplasm) | Glycerol 2-phosphate [extracellular space] <=> Glycerol 2-phosphate [periplasm] | several | - | CAS07782_1 or CAS08470_1 or CAS09086_1 or CAS09625_1 | -
Glycerol-3-phosphate transport via diffusion (extracellular to periplasm) | Glycerol 3-phosphate [extracellular space] <=> Glycerol 3-phosphate [periplasm] | several | - | CAS07782_1 or CAS08470_1 or CAS09086_1 or CAS09625_1 | -
D-glycerate transport via diffusion (extracellular to periplasm) | (R)-Glycerate [extracellular space] <=> (R)-Glycerate [periplasm] | several | - | CAS07782_1 or CAS08470_1 or CAS09086_1 or CAS09625_1 | -
Glycolate transport via diffusion (extracellular to periplasm) | Glycolate [extracellular space] <=> Glycolate [periplasm] | several | - | CAS07782_1 or CAS08470_1 or CAS09086_1 or CAS09625_1 | -
Glycerol transport via diffusion (extracellular to periplasm) | Glycerol [extracellular space] <=> Glycerol [periplasm] | several | - | CAS07782_1 or CAS08470_1 or CAS09086_1 or CAS09625_1 or CAS10427_1 or CAS11352_1 | -
Glycine transport via diffusion (extracellular to periplasm) | Glycine [extracellular space] <=> Glycine [periplasm] | several | - | CAS07782_1 or CAS08470_1 or CAS09086_1 or CAS09625_1 | -
GMP transport via diffusion (extracellular to periplasm) | GMP [extracellular space] <=> GMP [periplasm] | several | - | CAS07782_1 or CAS08470_1 or CAS09086_1 or CAS09625_1 | -
Guanosine transport via diffusion (extracellular to periplasm) | Guanosine [extracellular space] <=> Guanosine [periplasm] | several | - | CAS07782_1 or CAS08470_1 or CAS09086_1 or CAS09625_1 | -
Glutathione transport via diffusion (extracellular to periplasm) | Reduced glutathione [extracellular space] <=> Reduced glutathione [periplasm] | several | - | CAS07782_1 or CAS08470_1 or CAS09086_1 or CAS09625_1 | -
GTP transport via diffusion (extracellular to periplasm) | GTP [extracellular space] <=> GTP [periplasm] | several | - | CAS07782_1 or CAS08470_1 or CAS09086_1 or CAS09625_1 | -
Hydrogen peroxide transport via diffusion (external) | Hydrogen peroxide [extracellular space] <=> Hydrogen peroxide [periplasm] | several | - | CAS07782_1 or CAS08470_1 or CAS09086_1 or CAS09625_1 | -
H2O transport via diffusion (extracellular to periplasm) | H2O [extracellular space] <=> H2O [periplasm] | several | - | CAS07782_1 or CAS08173_1 or CAS08470_1 or CAS08491_1 or CAS09060_1 or CAS09086_1 or CAS09625_1 or CAS10427_1 or CAS11352_1 (can also be spontaneous) | -
H2s transport via diffusion (extracellular to periplasm) | Hydrogen sulfide [extracellular space] <=> Hydrogen sulfide [periplasm] | several | - | CAS07782_1 or CAS08470_1 or CAS09086_1 or CAS09625_1 | -
Hydrogen transport via diffusion (extracellular to periplasm) | H2 [extracellular space] <=> H2 [periplasm] | several | - | CAS07782_1 or CAS08470_1 or CAS09086_1 or CAS09625_1 or CAS10427_1 or CAS11352_1 | -
3-hydroxycinnamic acid transport via diffusion (extracellular to periplasm) | 3-hydroxycinnamic acid [extracellular space] <=> 3-hydroxycinnamic acid [periplasm] | several | - | CAS07782_1 or CAS08470_1 or CAS09086_1 or CAS09625_1 | -
Mercury (Hg+2) transport via diffusion (extracellular to periplasm) | Hg2+ [extracellular space] <=> Hg2+ [periplasm] | several | - | CAS07782_1 or CAS08470_1 or CAS09086_1 or CAS09625_1 | -
L-histidine transport via diffusion (extracellular to periplasm) | L-Histidine [extracellular space] <=> L-Histidine [periplasm] | several | - | CAS07782_1 or CAS08470_1 or CAS09086_1 or CAS09625_1 | -
L-homoserine transport via diffusion (extracellular to periplasm) | L-Homoserine [extracellular space] <=> L-Homoserine [periplasm] | several | - | CAS07782_1 or CAS08470_1 or CAS09086_1 or CAS09625_1 | -
3-(3-hydroxyphenyl)propionate transport via diffusion (extracellular to periplasm) | 3-(3-hydroxy-phenyl)propionate [extracellular space] <=> 3-(3-hydroxy-phenyl)propionate [periplasm] | several | - | CAS07782_1 or CAS08470_1 or CAS09086_1 or CAS09625_1 | -
Proton transport via diffusion (extracellular to periplasm) | H+ [extracellular space] <=> H+ [periplasm] | several | - | CAS07782_1 or CAS08470_1 or CAS09086_1 or CAS09625_1 or CAS10427_1 or CAS11352_1 | -
Hexanoate transport via diffusion (extracellular to periplasm) | Hexanoate (n-C6:0) [extracellular space] <=> Hexanoate (n-C6:0) [periplasm] | several | - | CAS07782_1 or CAS08470_1 or CAS09086_1 or CAS09625_1 | -
Hypoxanthine transport via diffusion (extracellular to periplasm) | Hypoxanthine [extracellular space] <=> Hypoxanthine [periplasm] | several | - | CAS07782_1 or CAS08470_1 or CAS09086_1 or CAS09625_1 or CAS10427_1 or CAS11352_1 | -
Citrate transport via diffusion extracellular to periplasm | Isocitrate [extracellular space] <=> Isocitrate [periplasm] | several | - | CAS07782_1 or CAS07878_1 or CAS08831_1 or CAS09086_1 or CAS09625_1 | -
L-idonate transport via diffusion (extracellular to periplasm) | L-Idonate [extracellular space] <=> L-Idonate [periplasm] | several | - | CAS07782_1 or CAS08470_1 or CAS09086_1 or CAS09625_1 | -
L-isoleucine transport via diffusion (extracellular to periplasm) | L-Isoleucine [extracellular space] <=> L-Isoleucine [periplasm] | several | - | CAS07782_1 or CAS08470_1 or CAS09086_1 or CAS09625_1 or CAS10427_1 or CAS11352_1 | -
IMP transport via diffusion (extracellular to periplasm) | IMP [extracellular space] <=> IMP [periplasm] | several | - | CAS07782_1 or CAS08470_1 or CAS09086_1 or CAS09625_1 | -
Indole transport via diffusion (extracellular to periplasm) | Indole [extracellular space] <=> Indole [periplasm] | several | - | CAS07782_1 or CAS08470_1 or CAS09086_1 or CAS09625_1 | -
Inositol transport via diffusion (extracellular to periplasm) | Myo-Inositol [extracellular space] <=> Myo-Inositol [periplasm] | several | - | CAS07782_1 or CAS08470_1 or CAS09086_1 or CAS09625_1 | -
Isethionate transport via diffusion (extracellular to periplasm) | Isethionic acid [extracellular space] <=> Isethionic acid [periplasm] | several | - | CAS07782_1 or CAS08470_1 or CAS09086_1 or CAS09625_1 or CAS10427_1 or CAS11352_1 | -
Potassium transport via diffusion (extracellular to periplasm) | Potassium [extracellular space] <=> Potassium [periplasm] | several | - | CAS07782_1 or CAS08470_1 or CAS09086_1 or CAS09625_1 or CAS10427_1 or CAS11352_1 | -
L-alanyl-D-glutamate transport via diffusion (extracellular to periplasm) | L-alanine-D-glutamate [extracellular space] <=> L-alanine-D-glutamate [periplasm] | several | - | CAS07782_1 or CAS08470_1 or CAS09086_1 or CAS09625_1 | -
L-alanyl-L-glutamate transport via diffusion (extracellular to periplasm) | L-alanine-L-glutamate [extracellular space] <=> L-alanine-L-glutamate [periplasm] | several | - | CAS07782_1 or CAS08470_1 or CAS09086_1 or CAS09625_1 | -
Lactose transport via diffusion (extracellular to periplasm) | Lactose [extracellular space] <=> Lactose [periplasm] | several | - | CAS07782_1 or CAS08470_1 or CAS09086_1 or CAS09625_1 | -
L-leucine transport via diffusion (extracellular to periplasm) | L-Leucine [extracellular space] <=> L-Leucine [periplasm] | several | - | CAS07782_1 or CAS08470_1 or CAS09086_1 or CAS09625_1 or CAS10427_1 or CAS11352_1 | -
Lipoate transport via diffusion (extracellular to periplasm) | Lipoate [extracellular space] <=> Lipoate [periplasm] | several | - | CAS07782_1 or CAS08470_1 or CAS09086_1 or CAS09625_1 | -
L-lactate transport via diffusion (extracellular to periplasm) | L-Lactate [extracellular space] <=> L-Lactate [periplasm] | several | - | CAS07782_1 or CAS08470_1 or CAS09086_1 or CAS09625_1 | -
L-lysine transport via diffusion (extracellular to periplasm) | L-Lysine [extracellular space] <=> L-Lysine [periplasm] | several | - | CAS07782_1 or CAS08470_1 or CAS09086_1 or CAS09625_1 or CAS10427_1 or CAS11352_1 | -
L-Lyxose transport via diffusion (extracellular to periplasm) | L-Lyxose [extracellular space] <=> L-Lyxose [periplasm] | several | - | CAS07782_1 or CAS08470_1 or CAS09086_1 or CAS09625_1 | -
D-Malate transport via diffusion (extracellular to periplasm) | D-Malate [extracellular space] <=> D-Malate [periplasm] | several | - | CAS07782_1 or CAS08470_1 or CAS09086_1 or CAS09625_1 | -
Malate transport via diffusion (extracellular to periplasm) | L-Malate [extracellular space] <=> L-Malate [periplasm] | several | - | CAS07782_1 or CAS08470_1 or CAS09086_1 or CAS09625_1 | -
Mannose 6-phosphate transport via diffusion (extracellular to periplasm) | D-Mannose 6-phosphate [extracellular space] <=> D-Mannose 6-phosphate [periplasm] | several | - | CAS07782_1 or CAS08470_1 or CAS09086_1 or CAS09625_1 | -
2-O-alpha-mannosyl-D-glycerate transport via diffusion (extracellular to periplasm) | 2(alpha-D-Mannosyl)-D-glycerate [extracellular space] <=> 2(alpha-D-Mannosyl)-D-glycerate [periplasm] | several | - | CAS07782_1 or CAS08470_1 or CAS09086_1 or CAS09625_1 | -
D-mannose transport via diffusion (extracellular to periplasm) | D-Mannose [extracellular space] <=> D-Mannose [periplasm] | several | - | CAS07782_1 or CAS08470_1 or CAS09086_1 or CAS09625_1 | -
Melibiose transport via diffusion (extracellular to periplasm) | Melibiose [extracellular space] <=> Melibiose [periplasm] | several | - | CAS07782_1 or CAS08470_1 or CAS09086_1 or CAS09625_1 | -
Methanol transport via diffusion (extracellular to periplasm) | Methanol [extracellular space] <=> Methanol [periplasm] | several | - | CAS07782_1 or CAS08470_1 or CAS09086_1 or CAS09625_1 or CAS10427_1 or CAS11352_1 | -
L-methionine S-oxide diffusion (extracellular) | L-Methionine Sulfoxide [extracellular space] <=> L-Methionine Sulfoxide [periplasm] | several | - | CAS07782_1 or CAS08470_1 or CAS09086_1 or CAS09625_1 | -
L-methionine R-oxide diffusion (extracellular) | L-methionine-R-sulfoxide [extracellular space] <=> L-methionine-R-sulfoxide [periplasm] | several | - | CAS07782_1 or CAS08470_1 or CAS09086_1 or CAS09625_1 | -
L-methionine transport via diffusion (extracellular to periplasm) | L-Methionine [extracellular space] <=> L-Methionine [periplasm] | several | - | CAS07782_1 or CAS08470_1 or CAS09086_1 or CAS09625_1 | -
Magnesium (Mg+2) transport via diffusion (extracellular to periplasm) | Magnesium [extracellular space] <=> Magnesium [periplasm] | several | - | CAS07782_1 or CAS08470_1 or CAS09086_1 or CAS09625_1 or CAS10427_1 or CAS11352_1 | -
Minocycline transport via diffusion (extracellular to periplasm) | Minocycline [extracellular space] <=> Minocycline [periplasm] | several | - | CAS07782_1 or CAS08470_1 or CAS09086_1 or CAS09625_1 | -
Mannitol transport via diffusion (extracellular to periplasm) | D-Mannitol [extracellular space] <=> D-Mannitol [periplasm] | several | - | CAS07782_1 or CAS08470_1 or CAS09086_1 or CAS09625_1 | -
Manganese (Mn+2) transport via diffusion (extracellular to periplasm) | Mn2+ [extracellular space] <=> Mn2+ [periplasm] | several | - | CAS07782_1 or CAS08470_1 or CAS09086_1 or CAS09625_1 or CAS10427_1 or CAS11352_1 | -
Molybdate transport via diffusion (extracellular to periplasm) | Molybdate [extracellular space] <=> Molybdate [periplasm] | several | - | CAS07782_1 or CAS08470_1 or CAS09086_1 or CAS09625_1 or CAS10427_1 or CAS11352_1 | -
Methanesulfonate transport via diffusion (extracellular to periplasm) | Methanesulfonate [extracellular space] <=> Methanesulfonate [periplasm] | several | - | CAS07782_1 or CAS08470_1 or CAS09086_1 or CAS09625_1 or CAS10427_1 or CAS11352_1 | -
Nitrious oxide transport via diffusion (extracellular to periplasm) | Nitrous oxide [extracellular space] <=> Nitrous oxide [periplasm] | several | - | CAS07782_1 or CAS08470_1 or CAS09086_1 or CAS09625_1 | -
Nicotinic acid transport via diffusion (extracellular to periplasm) | Nicotinate [extracellular space] <=> Nicotinate [periplasm] | several | - | CAS07782_1 or CAS08470_1 or CAS09086_1 or CAS09625_1 | -
Sodium transport via diffusion (extracellular to periplasm) | Sodium [extracellular space] <=> Sodium [periplasm] | several | - | CAS07782_1 or CAS08470_1 or CAS09086_1 or CAS09625_1 or CAS10427_1 or CAS11352_1 | -
Ammonia transport via diffusion (extracellular to periplasm) | Ammonium [extracellular space] <=> Ammonium [periplasm] | several | - | CAS07782_1 or CAS08470_1 or CAS09086_1 or CAS09625_1 or CAS10427_1 or CAS11352_1 (can also be spontaneous) | -
Nickel transport via diffusion (extracellular to periplasm) | Nickel [extracellular space] <=> Nickel [periplasm] | several | - | CAS07782_1 or CAS08470_1 or CAS09086_1 or CAS09625_1 or CAS10427_1 or CAS11352_1 | -
NMN transport via diffusion (extracellular to periplasm) | NMN [extracellular space] <=> NMN [periplasm] | several | - | CAS07782_1 or CAS08470_1 or CAS09086_1 or CAS09625_1 | -
Nitrite transport via diffusion (extracellular to periplasm) | Nitrite [extracellular space] <=> Nitrite [periplasm] | several | - | CAS07782_1 or CAS08470_1 or CAS09086_1 or CAS09625_1 or CAS10427_1 or CAS11352_1 | -
Nitrate transport via diffusion (extracellular to periplasm) | Nitrate [extracellular space] <=> Nitrate [periplasm] | several | - | CAS07782_1 or CAS08470_1 or CAS09086_1 or CAS09625_1 or CAS10427_1 or CAS11352_1 | -
Nitric oxide transport via diffusion (extracellular to periplasm) | Nitric oxide [extracellular space] <=> Nitric oxide [periplasm] | several | - | CAS07782_1 or CAS08470_1 or CAS09086_1 or CAS09625_1 | -
Oxygen transport via diffusion (extracellular to periplasm) | O2 [extracellular space] <=> O2 [periplasm] | several | - | CAS07782_1 or CAS08470_1 or CAS09086_1 or CAS09625_1 | -
Oxaloacetate transport via diffusion extracellular to periplasm | Oxaloacetate [extracellular space] <=> Oxaloacetate [periplasm] | several | 5.3.2.2 | CAS07782_1 or CAS07878_1 or CAS08831_1 or CAS09086_1 or CAS09625_1 | -
Octanoate transport via diffusion (extracellular to periplasm) | Octanoate (n-C8:0) [extracellular space] <=> Octanoate (n-C8:0) [periplasm] | several | - | CAS07782_1 or CAS08470_1 or CAS09086_1 or CAS09625_1 | -
Ornithine transport via diffusion (extracellular to periplasm) | Ornithine [extracellular space] <=> Ornithine [periplasm] | several | - | CAS07782_1 or CAS08470_1 or CAS09086_1 or CAS09625_1 | -
Orotate transport via diffusion (extracellular to periplasm) | Orotate [extracellular space] <=> Orotate [periplasm] | several | - | CAS07782_1 or CAS08470_1 or CAS09086_1 or CAS09625_1 | -
Phenethylacetaldehyde transport via diffusion (extracellular to periplasm) | Phenylacetaldehyde [extracellular space] <=> Phenylacetaldehyde [periplasm] | several | - | CAS07782_1 or CAS08470_1 or CAS09086_1 or CAS09625_1 | -
Phenethylamine transport via diffusion (extracellular to periplasm) | Phenethylamine [extracellular space] <=> Phenethylamine [periplasm] | several | - | CAS07782_1 or CAS08470_1 or CAS09086_1 or CAS09625_1 | -
L-phenylalanine transport via diffusion (extracellular to periplasm) | L-Phenylalanine [extracellular space] <=> L-Phenylalanine [periplasm] | several | - | CAS07782_1 or CAS08470_1 or CAS09086_1 or CAS09625_1 | -
Phosphate transport via diffusion (extracellular to periplasm) | Phosphate [extracellular space] <=> Phosphate [periplasm] | several | - | CAS07782_1 or CAS08470_1 or CAS09086_1 or CAS09625_1 or CAS10427_1 or CAS11352_1 | -
Pantothenate transport via diffusion (extracellular to periplasm) | (R)-Pantothenate [extracellular space] <=> (R)-Pantothenate [periplasm] | several | - | CAS07782_1 or CAS08470_1 or CAS09086_1 or CAS09625_1 | -
Propanal transport via diffusion (extracellular to periplasm) | Propanal [extracellular space] <=> Propanal [periplasm] | several | - | CAS07782_1 or CAS08470_1 or CAS09086_1 or CAS09625_1 | -
Propionate transport via diffusion | Propionate (n-C3:0) [extracellular space] <=> Propionate (n-C3:0) [periplasm] | several | - | CAS07782_1 or CAS08470_1 or CAS09086_1 or CAS09625_1 or CAS10427_1 or CAS11352_1 | -
3-phenylpropionate transport via diffusion (extracellular to periplasm) | Phenylpropanoate [extracellular space] <=> Phenylpropanoate [periplasm] | several | - | CAS07782_1 or CAS08470_1 or CAS09086_1 or CAS09625_1 | -
Phosphonate transport via diffusion (extracellular to periplasm) | Phosphonate [extracellular space] <=> Phosphonate [periplasm] | several | - | CAS07782_1 or CAS08470_1 or CAS09086_1 or CAS09625_1 | -
L-Prolinylglycine transport via diffusion (extracellular to periplasm) | L-Prolinylglycine [extracellular space] <=> L-Prolinylglycine [periplasm] | several | - | CAS07782_1 or CAS08470_1 or CAS09086_1 or CAS09625_1 | -
L-proline transport via diffusion (extracellular to periplasm) | L-Proline [extracellular space] <=> L-Proline [periplasm] | several | - | CAS07782_1 or CAS08470_1 or CAS09086_1 or CAS09625_1 | -
Phospho-L-serine transport via diffusion (extracellular to periplasm) | O-Phospho-L-serine [extracellular space] <=> O-Phospho-L-serine [periplasm] | several | - | CAS07782_1 or CAS08470_1 or CAS09086_1 or CAS09625_1 | -
Putrescine transport via diffusion (extracellular to periplasm) | Putrescine [extracellular space] <=> Putrescine [periplasm] | several | - | CAS07782_1 or CAS08470_1 or CAS09086_1 or CAS09625_1 | -
Pyridoxamine transport via diffusion (extracellular) | Pyridoxamine [extracellular space] <=> Pyridoxamine [periplasm] | several | - | CAS07782_1 or CAS08470_1 or CAS09086_1 or CAS09625_1 | -
Pyridoxine transport via diffusion (extracellular) | Pyridoxine [extracellular space] <=> Pyridoxine [periplasm] | several | - | CAS07782_1 or CAS08470_1 or CAS09086_1 or CAS09625_1 | -
Pyridoxal transport via diffusion (extracellular) | Pyridoxal [extracellular space] <=> Pyridoxal [periplasm] | several | - | CAS07782_1 or CAS08470_1 or CAS09086_1 or CAS09625_1 | -
Pyruvate transport via diffusion (extracellular to periplasm) | Pyruvate [extracellular space] <=> Pyruvate [periplasm] | several | - | CAS07782_1 or CAS08470_1 or CAS09086_1 or CAS09625_1 or CAS10427_1 or CAS11352_1 | -
Quinate transport via diffusion (extracellular to periplasm) | Quinate [extracellular space] <=> Quinate [periplasm] | several | - | CAS07782_1 or CAS08470_1 or CAS09086_1 or CAS09625_1 | -
Ribose 5-phosphate transport via diffusion (extracellular to periplasm) | Alpha-D-Ribose 5-phosphate [extracellular space] <=> Alpha-D-Ribose 5-phosphate [periplasm] | several | - | CAS07782_1 or CAS08470_1 or CAS09086_1 or CAS09625_1 | -
Raffinose transport transport via diffusion extracellular to periplasm | Raffinose [extracellular space] <=> Raffinose [periplasm] | several | - | CAS07782_1 or CAS07878_1 or CAS08470_1 or CAS08831_1 or CAS09086_1 or CAS09258_1 or CAS09625_1 | -
Ribose transport via diffusion (extracellular to periplasm) | D-Ribose [extracellular space] <=> D-Ribose [periplasm] | several | - | CAS07782_1 or CAS08470_1 or CAS09086_1 or CAS09625_1 | -
L-rhamnose transport via diffusion (extracellular to periplasm) | L-Rhamnose [extracellular space] <=> L-Rhamnose [periplasm] | several | - | CAS07782_1 or CAS08470_1 or CAS09086_1 or CAS09625_1 | -
L-serine transport via diffusion (extracellular to periplasm) | L-Serine [extracellular space] <=> L-Serine [periplasm] | several | - | CAS07782_1 or CAS08470_1 or CAS09086_1 or CAS09625_1 | -
Shikimate transport via diffusion (extracellular to periplasm) | Shikimate [extracellular space] <=> Shikimate [periplasm] | several | - | CAS07782_1 or CAS08470_1 or CAS09086_1 or CAS09625_1 | -
Sulfite transport via diffusion (extracellular to periplasm) | Sulfite [extracellular space] <=> Sulfite [periplasm] | several | - | CAS07782_1 or CAS08470_1 or CAS09086_1 or CAS09625_1 or CAS10427_1 or CAS11352_1 | -
Sulfate transport via diffusion (extracellular to periplasm) | Sulfate [extracellular space] <=> Sulfate [periplasm] | several | - | CAS07782_1 or CAS08470_1 or CAS09086_1 or CAS09625_1 or CAS10427_1 or CAS11352_1 | -
Spermidine transport via diffusion (extracellular to periplasm) | Spermidine [extracellular space] <=> Spermidine [periplasm] | several | - | CAS07782_1 or CAS08470_1 or CAS09086_1 or CAS09625_1 | -
Succinate transport via diffusion (extracellular to periplasm) | Succinate [extracellular space] <=> Succinate [periplasm] | several | - | CAS07782_1 or CAS08470_1 or CAS09086_1 or CAS09625_1 | -
Sucrose transport transport via diffusion (extracellular to periplasm) | Sucrose [extracellular space] <=> Sucrose [periplasm] | several | - | CAS07782_1 or CAS08470_1 or CAS09086_1 or CAS09625_1 or CAS10588_1 | -
Sucrose transport via permease | Sucrose [periplasm] => Sucrose [cytosol] | several | - | CAS09697_1 or CAS10102_1 | -
Sulfoaceate transport via diffusion (extracellular to periplasm) | Sulfoacetate [extracellular space] <=> Sulfoacetate [periplasm] | several | - | CAS07782_1 or CAS08470_1 or CAS09086_1 or CAS09625_1 or CAS10427_1 or CAS11352_1 | -
D Tagatose transport via diffusion extracellular to periplasm | D-Tagatose [extracellular space] <=> D-Tagatose [periplasm] | several | - | CAS07782_1 or CAS07878_1 or CAS08831_1 or CAS09086_1 or CAS09625_1 | -
D-tartrate transport via diffusion (extracellular to periplasm) | D-tartrate [extracellular space] <=> D-tartrate [periplasm] | several | - | CAS07782_1 or CAS08470_1 or CAS09086_1 or CAS09625_1 | -
Tartrate transport via diffusion (extracellular to periplasm) | L-tartrate [extracellular space] <=> L-tartrate [periplasm] | several | - | CAS07782_1 or CAS08470_1 or CAS09086_1 or CAS09625_1 | -
Taurine transport via diffusion (extracellular to periplasm) | Taurine [extracellular space] <=> Taurine [periplasm] | several | - | CAS07782_1 or CAS08470_1 or CAS09086_1 or CAS09625_1 or CAS10427_1 or CAS11352_1 | -
Thiocyanate transport via diffusion (extracellular to periplasm) | Thiocyanate [extracellular space] <=> Thiocyanate [periplasm] | several | - | CAS07782_1 or CAS08470_1 or CAS09086_1 or CAS09625_1 | -
Tetrathionate transport via diffusion extracellular to periplasm | Tetrathionate [extracellular space] <=> Tetrathionate [periplasm] | several | - | CAS07782_1 or CAS07878_1 or CAS08831_1 or CAS09086_1 or CAS09625_1 | -
Thymidine transport via diffusion (extracellular to periplasm) | Thymidine [extracellular space] <=> Thymidine [periplasm] | several | - | CAS07782_1 or CAS08470_1 or CAS09086_1 or CAS09625_1 | -
Thiamine transport via diffusion (extracellular to periplasm) | Thiamin [extracellular space] <=> Thiamin [periplasm] | several | - | CAS07782_1 or CAS08470_1 or CAS09086_1 or CAS09625_1 | -
Phospho-L-threonine transport via diffusion (extracellular to periplasm) | L-Threonine O-3-phosphate [extracellular space] <=> L-Threonine O-3-phosphate [periplasm] | several | - | CAS07782_1 or CAS08470_1 or CAS09086_1 or CAS09625_1 | -
L-threonine transport via diffusion (extracellular to periplasm) | L-Threonine [extracellular space] <=> L-Threonine [periplasm] | several | - | CAS07782_1 or CAS08470_1 or CAS09086_1 or CAS09625_1 | -
Thymine transport via diffusion (extracellular to periplasm) | Thymine [extracellular space] <=> Thymine [periplasm] | several | - | CAS07782_1 or CAS08470_1 or CAS09086_1 or CAS09625_1 | -
Trimethylamine N-oxide transport via diffusion (extracellular to periplasm) | Trimethylamine N-oxide [extracellular space] <=> Trimethylamine N-oxide [periplasm] | several | - | CAS07782_1 or CAS08470_1 or CAS09086_1 or CAS09625_1 | -
Trimethylamine transport via diffusion (extracellular to periplasm) | Trimethylamine [extracellular space] <=> Trimethylamine [periplasm] | several | - | CAS07782_1 or CAS08470_1 or CAS09086_1 or CAS09625_1 | -
Trehalose transport via diffusion (extracellular to periplasm) | Trehalose [extracellular space] <=> Trehalose [periplasm] | several | - | CAS07782_1 or CAS08470_1 or CAS09086_1 or CAS09625_1 | -
L-tryptophan transport via diffusion (extracellular to periplasm) | L-Tryptophan [extracellular space] <=> L-Tryptophan [periplasm] | several | - | CAS07782_1 or CAS08470_1 or CAS09086_1 or CAS09625_1 | -
Thiosulfate transport via diffusion (extracellular to periplasm) | Thiosulfate [extracellular space] <=> Thiosulfate [periplasm] | several | - | CAS07782_1 or CAS08470_1 or CAS09086_1 or CAS09625_1 or CAS10427_1 or CAS11352_1 | -
Tetracycline transport via diffusion (extracellular to periplasm) | Tetracycline [extracellular space] <=> Tetracycline [periplasm] | several | - | CAS07782_1 or CAS08470_1 or CAS09086_1 or CAS09625_1 | -
Tyramine transport via diffusion (extracellular to periplasm) | Tyramine [extracellular space] <=> Tyramine [periplasm] | several | - | CAS07782_1 or CAS08470_1 or CAS09086_1 or CAS09625_1 | -
Phopho-L-tyrosine transport via diffusion (extracellular to periplasm) | Phosphotyrosine [extracellular space] <=> Phosphotyrosine [periplasm] | several | - | CAS07782_1 or CAS08470_1 or CAS09086_1 or CAS09625_1 | -
L-tyrosine transport via diffusion (extracellular to periplasm) | L-Tyrosine [extracellular space] <=> L-Tyrosine [periplasm] | several | - | CAS07782_1 or CAS08470_1 or CAS09086_1 or CAS09625_1 | -
UDP-N-acetyl-D-glucosamine transport via diffusion (extracellular to periplasm) | UDP-N-acetyl-D-glucosamine [extracellular space] <=> UDP-N-acetyl-D-glucosamine [periplasm] | several | - | CAS07782_1 or CAS08470_1 or CAS09086_1 or CAS09625_1 | -
UDP-N-acetyl-D-galactosamine transport via diffusion (extracellular to periplasm) | UDP-N-acetyl-D-galactosamine [extracellular space] <=> UDP-N-acetyl-D-galactosamine [periplasm] | several | - | CAS07782_1 or CAS08470_1 or CAS09086_1 or CAS09625_1 | -
UDPgalactose transport via diffusion (extracellular to periplasm) | UDPgalactose [extracellular space] <=> UDPgalactose [periplasm] | several | - | CAS07782_1 or CAS08470_1 or CAS09086_1 or CAS09625_1 | -
UDP-D-glucuronate transport via diffusion (extracellular to periplasm) | UDP-D-glucuronate [extracellular space] <=> UDP-D-glucuronate [periplasm] | several | - | CAS07782_1 or CAS08470_1 or CAS09086_1 or CAS09625_1 | -
UDPglucose transport via diffusion (extracellular to periplasm) | UDPglucose [extracellular space] <=> UDPglucose [periplasm] | several | - | CAS07782_1 or CAS08470_1 or CAS09086_1 or CAS09625_1 | -
UMP transport via diffusion (extracellular to periplasm) | UMP [extracellular space] <=> UMP [periplasm] | several | - | CAS07782_1 or CAS08470_1 or CAS09086_1 or CAS09625_1 | -
Uracil transport via diffusion (extracellular to periplasm) | Uracil [extracellular space] <=> Uracil [periplasm] | several | - | CAS07782_1 or CAS08470_1 or CAS09086_1 or CAS09625_1 | -
Urea transport via diffusion (extracellular to periplasm) | Urea [extracellular space] <=> Urea [periplasm] | several | - | CAS07782_1 or CAS08470_1 or CAS09086_1 or CAS09625_1 | -
L-valine transport via diffusion (extracellular to periplasm) | L-Valine [extracellular space] <=> L-Valine [periplasm] | several | - | CAS07782_1 or CAS08470_1 or CAS09086_1 or CAS09625_1 or CAS10427_1 or CAS11352_1 | -
Xanthine transport via diffusion (extracellular to periplasm) | Xanthine [extracellular space] <=> Xanthine [periplasm] | several | - | CAS07782_1 or CAS08470_1 or CAS09086_1 or CAS09625_1 | -
XMP transport via diffusion (extracellular to periplasm) | Xanthosine 5'-phosphate [extracellular space] <=> Xanthosine 5'-phosphate [periplasm] | several | - | CAS07782_1 or CAS08470_1 or CAS09086_1 or CAS09625_1 | -
Xanthosine transport via diffusion (extracellular to periplasm) | Xanthosine [extracellular space] <=> Xanthosine [periplasm] | several | - | CAS07782_1 or CAS08470_1 or CAS09086_1 or CAS09625_1 | -
D-xylose transport via diffusion (extracellular to periplasm) | D-Xylose [extracellular space] <=> D-Xylose [periplasm] | several | - | CAS07782_1 or CAS08470_1 or CAS09086_1 or CAS09625_1 | -
L-xylulose transport via diffusion (extracellular to periplasm) | L-Xylulose [extracellular space] <=> L-Xylulose [periplasm] | several | - | CAS07782_1 or CAS08470_1 or CAS09086_1 or CAS09625_1 | -
Zinc (Zn+2) transport via diffusion (extracellular to periplasm) | Zinc [extracellular space] <=> Zinc [periplasm] | several | - | CAS07782_1 or CAS08470_1 or CAS09086_1 or CAS09625_1 or CAS10427_1 or CAS11352_1 | -

Subsystem: Transport, Outer Membrane Porin